A KEGG organism pathway
Organism: Sulfitobacter sp. DSM 110093 (Prokaryotes > Bacteria > Alphaproteobacteria > Rhodobacterales)
The steps and any description are KEGG's general ones. This genome's genes are matched to them by orthology.
Only part of this genome's gene assignments is listed here.

## Reaction sequence 1
1) L-Glutamate => gamma-L-Glutamyl-L-cysteine. ATP + L-Glutamate + L-Cysteine <=> ADP + Orthophosphate + gamma-L-Glutamyl-L-cysteine (R00894, EC 6.3.2.2). Catalysed by glutamate---cysteine ligase: egtA (DSM110093_00688).
2) gamma-L-Glutamyl-L-cysteine => Glutathione. ATP + gamma-L-Glutamyl-L-cysteine + Glycine <=> ADP + Orthophosphate + Glutathione (R00497, EC 6.3.2.3). Catalysed by glutathione synthase: gshB (DSM110093_03017).

## Further reactions
- NADPH + Glutathione disulfide => NADP+ + Glutathione. 2 Glutathione + NADP+ <=> Glutathione disulfide + NADPH + H+ (R00115, EC 1.8.1.7). Catalysed by glutathione reductase (NADPH): garB_2 (DSM110093_01086).
- Cys-Gly => Glycine + L-Cysteine. Cys-Gly + H2O <=> L-Cysteine + Glycine (R00899, EC 3.4.11.1). Catalysed by leucyl aminopeptidase: pepA_1 (DSM110093_00425), pepA_2 (DSM110093_01607).
- R-S-Cysteinylglycine => S-Substituted L-cysteine + Glycine. R-S-Cysteinylglycine + H2O <=> S-Substituted L-cysteine + Glycine (R04951, EC 3.4.11.1). Catalysed by leucyl aminopeptidase: pepA_1, pepA_2.
- Glutathione <=> Cys-Gly + 5-Oxoproline (R11861, EC 4.3.2.7). Catalysed by glutathione-specific gamma-glutamylcyclotransferase: chaC (DSM110093_00727).
- NADP+ => NADPH. Isocitrate + NADP+ <=> 2-Oxoglutarate + CO2 + NADPH + H+ (R00267, EC 1.1.1.42). Catalysed by isocitrate dehydrogenase: icd_2 (DSM110093_01493).

Name of this pathway: Glutathione metabolism - Sulfitobacter sp. DSM 110093
KEGG pathway sulm00480
Class: Metabolism > Metabolism of other amino acids

## Modules complete in this genome
- Glutathione biosynthesis, glutamate => glutathione (M00118)
